Latilactobacillus_curvatus_ELA204093_testmultiplegenomes (TheMEMOLab/SalmonMicrobialGenomeAtlas_SMGA): Cholesterol metabolism
Organism: Latilactobacillus curvatus
4 reactions and 3 genes.

- Dimethylallyl diphosphate + Isopentenyl diphosphate => Geranyl diphosphate + Diphosphate in the cytosol. Dimethylallyltranstransferase (EC 2.5.1.1), no gene assigned.
- Geranyl diphosphate + Isopentenyl diphosphate => Farnesyl diphosphate + Diphosphate in the cytosol. Geranyltranstransferase (EC 2.5.1.10), encoded by Latilactobacillus_curvatus_ELA204093__testmultiplegenomes.RAST.CDS.1039.
- Farnesyl diphosphate + Isopentenyl diphosphate => Diphosphate + trans,trans,cis-Geranylgeranyl diphosphate in the cytosol. Farnesyltranstransferase (Trans, Trans, Cis-Geranylgeranyl Diphosphate-Generating) (EC 2.5.1.-), encoded by Latilactobacillus_curvatus_ELA204093__testmultiplegenomes.RAST.CDS.1609.
- CoA + (R)-mevalonate + 2 NADP+ <=> 2 H+ + Hydroxymethylglutaryl-CoA + 2 NADPH in the cytosol. (R)-Mevalonate:NADP+ Oxidoreductase (Coa Acylating), encoded by Latilactobacillus_curvatus_ELA204093__testmultiplegenomes.RAST.CDS.1843.